Cardiolipin Biosynthesis CL(18:0/20:5(5Z,8Z,11Z,14Z,17Z)/22:5(7Z,10Z,13Z,16Z,19Z)/20:3(11Z,14Z,17Z)) (SMP0213295)

Organism: Homo sapiens
Category: Metabolite Pathway / Metabolic

Summary
Cardiolipin (CL) is an important component of the inner mitochondrial membrane where it constitutes about 20% of the total lipid composition. It is essential for the optimal function of numerous enzymes that are involved in mitochondrial energy metabolism (Wikipedia). Cardiolipin biosynthesis occurs mainly in the mitochondria, but there also exists an alternative synthesis route for CDP-diacylglycerol that takes place in the endoplasmic reticulum. This second route may supplement this pathway. All membrane-localized enzymes are coloured dark green in the image. First, dihydroxyacetone phosphate (or glycerone phosphate) from glycolysis is used by the cytosolic enzyme glycerol-3-phosphate dehydrogenase [NAD(+)] to synthesize sn-glycerol 3-phosphate. Second, the mitochondrial outer membrane enzyme glycerol-3-phosphate acyltransferase esterifies an acyl-group to the sn-1 position of sn-glycerol 3-phosphate to form 1-acyl-sn-glycerol 3-phosphate (lysophosphatidic acid or LPA). Third, the enzyme 1-acyl-sn-glycerol-3-phosphate acyltransferase converts LPA into phosphatidic acid (PA or 1,2-diacyl-sn-glycerol 3-phosphate) by esterifying an acyl-group to the sn-2 position of the glycerol backbone. PA is then transferred to the inner mitochondrial membrane to continue cardiolipin synthesis. Fourth, magnesium-dependent phosphatidate cytidylyltransferase catalyzes the conversion of PA into CDP-diacylglycerol. Fifth, CDP-diacylglycerol--glycerol-3-phosphate 3-phosphatidyltransferase synthesizes phosphatidylglycerophosphate (PGP). Sixth, phosphatidylglycerophosphatase and protein-tyrosine phosphatase dephosphorylates PGP to form phosphatidylglycerol (PG). Last, cardiolipin synthase catalyzes the synthesis of cardiolipin by transferring a phosphatidyl group from a second CDP-diacylglycerol to PG. It requires a divalent metal cation cofactor.

Reactions among these elements
1. Dihydroxyacetone phosphate + NADH => Glycerol 3-phosphate + NAD; enzyme: Glycerol-3-phosphate dehydrogenase [NAD(+)], cytoplasmic (GPD1)
2. CDP-DG(18:0/20:5(5Z,8Z,11Z,14Z,17Z)) + Glycerol 3-phosphate => PGP(18:0/20:5(5Z,8Z,11Z,14Z,17Z)) + Cytidine monophosphate; enzyme: CDP-diacylglycerol--glycerol-3-phosphate 3-phosphatidyltransferase, mitochondrial
3. LysoPA(18:0/0:0) + Eicosapentaenoyl-CoA => Coenzyme A + PA(18:0/20:5(5Z,8Z,11Z,14Z,17Z)); enzyme: 1-Acyl-sn-glycerol-3-phosphate acyltransferase epsilon

Proteins
Glycerol-3-phosphate dehydrogenase [NAD(+)], cytoplasmic (GPD1, P21695); 1-Acyl-sn-glycerol-3-phosphate acyltransferase epsilon (AGPAT5, Q9NUQ2); Phosphatidate cytidylyltransferase 2 (CDS2, O95674); CDP-diacylglycerol--glycerol-3-phosphate 3-phosphatidyltransferase, mitochondrial (PGS1, Q32NB8); Phosphatidylglycerophosphatase and protein-tyrosine phosphatase 1 (PTPMT1, Q8WUK0); Cardiolipin synthase (CRLS1, Q9UJA2); Glycerol-3-phosphate acyltransferase

Genes in the diagram
GPAM

Metabolites
CDP-DG(18:0/20:5(5Z,8Z,11Z,14Z,17Z)); Coenzyme A; Cytidine monophosphate; Cytidine triphosphate; Dihydroxyacetone phosphate; Eicosapentaenoyl-CoA; Glycerol 3-phosphate; Heptadecanoyl-CoA; Hydrogen Ion; LysoPA(18:0/0:0); NAD; NADH; PA(18:0/20:5(5Z,8Z,11Z,14Z,17Z)); PG(16:0/16:0); PGP(18:0/20:5(5Z,8Z,11Z,14Z,17Z)); Phosphate; Pyrophosphate; Water

References
PMID 16678169, PMID 21173190, PMID 22409430, PMID 18238778, PMID 16460752, PMID 24549054, PMID 7772607, PMID 14702039, PMID 17974005